One subsystem of 1496.2550.PATRIC.KEGGprot.bhi (csbl/cdifficile_diet_interactions), a genome-scale metabolic model of an organism or community that the file does not name: 6 reactions and 3 genes.
The model file names no subsystems; reactions are grouped by the subsystem or pathway that their identifiers have in BiGG, VMH, KEGG or MetaCyc, so a group may be only a fragment of its pathway.
Gene identifiers with a prefix, such as psyt:DSAG12_01122, appear to be sequence matches in KEGG and can belong to other species.

1. Isovaleryl-Coa Dehydrogenase, EC 1.3.8.4, 1.3.99.10, 1.3.99.3
   Isovaleryl-CoA + FAD <=> Dimethylacryloyl-CoA + FADH2  (cytosol)
   Genes: psyt:DSAG12_01122

2. (S)-Methylmalonate semialdehyde:NAD+ oxidoreductase, EC 1.2.1.3
   3-Oxo-2-methylpropanoate + H2O + NAD <=> Methylmalonate + NADH + 2 H+  (cytosol)
   Genes: cdc:CD196_2070

3. 3-methyl-2-oxobutanoate dehydrogenase, 4-Methyl-2-oxopentanoate transforming, EC 1.2.4.4
   4MOP + TPP + H+ <=> 3-Methyl-1-hydroxybutyl-TPP + CO2  (cytosol)
   Genes: vbs:EGM51_15505

4. 3-methyl-2-oxobutanoate dehydrogenase, 3-Methyl-2-oxopentanoate transforming, EC 1.2.4.4
   3MOP + TPP + H+ <=> 2-Methyl-1-hydroxybutyl-TPP + CO2  (cytosol)
   Genes: vbs:EGM51_15505

5. 3-methyl-2-oxobutanoate dehydrogenase, 2-Methyl-1-hydroxypropyl-ThPP transforming, EC 1.2.4.4
   2-Methyl-1-hydroxypropyl-TPP + Lipoamide <=> TPP + S-(2-Methylpropionyl)-dihydrolipoamide  (cytosol)
   Genes: vbs:EGM51_15505

6. 3-methyl-2-oxobutanoate dehydrogenase, EC 1.2.4.4
   TPP + H+ + 3-Methyl-2-oxobutanoate <=> CO2 + 2-Methyl-1-hydroxypropyl-TPP  (cytosol)
   Genes: vbs:EGM51_15505

Genes: psyt:DSAG12_01122, vbs:EGM51_15505, cdc:CD196_2070

Subsystem: Valine, leucine and isoleucine degradation